Nucleotides in an organism or community that the file does not name
Subsystem of SRR9219863.asm1 (Gibbons-Lab/2021_microbiome_course_data), a genome-scale metabolic model of an organism or community that the file does not name. It holds 7 reactions and 9 genes.
The model file names no subsystems; reactions are grouped by the subsystem or pathway that their identifiers have in BiGG, VMH, KEGG or MetaCyc, so a group may be only a fragment of its pathway.

1. Adenylate kinase (d form)
   DAMP + DATP ⇌ 2 DADP  (cytosol)
   Genes: k141_228_4
   MetaNetX MNXR95454

2. 3'-Phospho-5'-adenylyl sulfate 3'-phosphohydrolase, EC 3.1.3.7
   H2O + 3'-Phosphoadenylyl sulfate → Adenosine 5'-phosphosulfate + Phosphate  (cytosol)
   Genes: k141_608_78
   KEGG R00508; MetaNetX MNXR96322

3. Adenylate kinase
   CMP + CTP ⇌ 2 CDP  (cytosol)
   Genes: k141_730_85
   MetaNetX MNXR96876

4. Adenylate kinase
   CTP + DCMP ⇌ CDP + DCDP  (cytosol)
   Genes: k141_730_85
   MetaNetX MNXR97054

5. Nucleoside-diphosphatase (dUDP), EC 3.6.1.23
   DUDP + H2O → DUMP + H+ + Phosphate  (cytosol)
   Genes: k141_956_33
   MetaNetX MNXR101932

6. Nucleoside-diphosphate kinase (ATP dIDP), EC 2.7.4.6
   ATP + DIDP; 2'-deoxyinosine-5'-diphosphate(3-) ⇌ ADP + DITP(4-)  (cytosol)
   Genes: k141_1274_2 or k141_745_239
   Rhea 30939, 30940; KEGG R03530; MetaNetX MNXR101934

7. Sulfate adenylyltransferase, EC 2.7.7.4
   ATP + H+ + Sulfate → Adenosine 5'-phosphosulfate + Diphosphate  (cytosol)
   Genes: k141_212_94 or (k141_212_95 and k141_212_96)
   Rhea 18133, 18134; KEGG R00529; MetaNetX MNXR104240

Genes: k141_228_4, k141_608_78, k141_730_85, k141_956_33, k141_1274_2, k141_745_239, k141_212_94, k141_212_95, k141_212_96